Path2Models BMID000000141602: Geraniol degradation
Organism: Chloroflexus aggregans (strain MD-66 / DSM 9485)
4 reactions and 4 genes.
The model assigns no subsystems; reactions are grouped by the KEGG pathway of their KEGG reaction, so a group may be only a fragment of its pathway. Arrows are two-way because the pipeline did not curate directions.

- CoA + 5-methyl-3-oxo-4-hexenoyl-CoA ⇌ acetyl-CoA(4-) + 3-methylbut-2-enoyl-CoA in the intracellular. 3-methylcrotonyl-CoA:acetyl-CoA C-acyltransferase (EC 2.3.1.16), encoded by Cagg_0348. KEGG R08095.
- CoA + 7-methyl-3-oxooct-6-enoyl-CoA OK ⇌ acetyl-CoA(4-) + 5-methylhex-4-enoyl-CoA in the intracellular. 7-methyl-3-oxo-6-octenoyl-CoA:acetyl-CoA C-acyltransferase (EC 2.3.1.-, 2.3.1.16), encoded by Cagg_0348. KEGG R08091.
- H2O + (2E)-5-methylhexa-2,4-dienoyl-CoA ⇌ 3-hydroxy-5-methylhex-4-enoyl-CoA in the intracellular. 3-hydroxy-5-methylhex-4-enoyl-CoA hydro-lyase (EC 4.2.1.-, 4.2.1.17), encoded by Cagg_1174. KEGG R08093.
- 4 H(+) + acetate + 7-methyl-3-oxooct-6-enoyl-CoA OK ⇌ 4 H(+) + 3-hydroxy-3-(4-methylpent-3-en-1-yl)glutaryl-CoA(5-) in the intracellular. 3-hydroxy-3-(4-methylpent-3-en-1-yl)glutaryl-CoA acetate-lyase (7-methyl-3-oxooct-6-enoyl-CoA-forming) (EC 4.1.3.26, 4.1.3.4), encoded by Cagg_1303 or Cagg_3092. KEGG R08090.